iRR1083 (opencobra/m_model_collection): Valine, leucine, and isoleucine metabolism
Organism: Salmonella enterica subsp. enterica serovar Typhimurium str. LT2
14 reactions and 18 genes.
The model file names no subsystems; reactions are grouped by the subsystem or pathway that their identifiers have in BiGG, VMH, KEGG or MetaCyc, so a group may be only a fragment of its pathway.

1. acetolactate synthase Also catalyzes ACHBS, EC 2.2.1.6
   2 Pyruvate + H => S 2 Acetolactate + CO2  (cytosol)
   Genes: (ilvN and ilvB) or (ilvG and ilvM) or (ilvI and ilvH)

2. dihydroxy acid dehydratase 2 3 dihydroxy 3 methylbutanoate, EC 4.2.1.9
   R 2 3 Dihydroxy 3 methylbutanoate => H2O + 3 Methyl 2 oxobutanoate  (cytosol)
   Genes: ilvD

3. 2 isopropylmalate synthase, EC 2.3.3.13
   H2O + 3 Methyl 2 oxobutanoate + Acetyl CoA => H + 3 Carboxy 3 hydroxy 4 methylpentanoate + CoA  (cytosol)
   Genes: leuA

4. 2 isopropylmalate hydratase, EC 4.2.1.33
   H2O + 2 Isopropylmaleate <=> 3 Carboxy 3 hydroxy 4 methylpentanoate  (cytosol)
   Genes: (STM0329 and STM0330) or (leuD and leuC)

5. valine transaminase, EC 2.6.1.42, 2.6.1.6
   2 Oxoglutarate + L Valine <=> L Glutamate + 3 Methyl 2 oxobutanoate  (cytosol)
   Genes: ilvE

6. isoleucine transaminase, EC 2.6.1.42
   2 Oxoglutarate + L Isoleucine <=> L Glutamate + S 3 Methyl 2 oxopentanoate  (cytosol)
   Genes: ilvE

7. leucine transaminase irreversible, EC 2.6.1.42, 2.6.1.6, 2.6.1.67
   L Glutamate + 4 Methyl 2 oxopentanoate => L Leucine + 2 Oxoglutarate  (cytosol)
   Genes: ilvE or tyrB

8. Dihydroxy acid dehydratase 2 3 dihydroxy 3 methylpentanoate, EC 4.2.1.9
   R 2 3 Dihydroxy 3 methylpentanoate => H2O + S 3 Methyl 2 oxopentanoate  (cytosol)
   Genes: ilvD

9. 3 isopropylmalate dehydrogenase, EC 1.1.1.85
   3 Carboxy 2 hydroxy 4 methylpentanoate + NAD+ => 3 Carboxy 4 methyl 2 oxopentanoate + H + Nicotinamide adenine dinucleotide reduced  (cytosol)
   Genes: leuB

10. 2 Oxo 4 methyl 3 carboxypentanoate decarboxylation, EC 1.1.1.85
   3 Carboxy 4 methyl 2 oxopentanoate + H => CO2 + 4 Methyl 2 oxopentanoate  (cytosol)
   Genes: leuB

11. 3 isopropylmalate dehydratase, EC 4.2.1.33
   3 Carboxy 2 hydroxy 4 methylpentanoate <=> H2O + 2 Isopropylmaleate  (cytosol)
   Genes: (leuD and leuC) or (STM0329 and STM0330)

12. methylmalonate semialdehyde dehydrogenase, EC 1.2.1.27
   2 Methyl 3 oxopropanoate + NAD+ + CoA => Propanoyl CoA + CO2 + Nicotinamide adenine dinucleotide reduced  (cytosol)
   Genes: STM4421

13. L threonine deaminase, EC 4.3.1.19
   L Threonine => 2 Oxobutanoate + Ammonium  (cytosol)
   Genes: ilvA or tdcB

14. 2 aceto 2 hydroxybutanoate synthase, EC 2.2.1.6
   Pyruvate + H + 2 Oxobutanoate => CO2 + S 2 Aceto 2 hydroxybutanoate  (cytosol)
   Genes: (ilvN and ilvB) or (ilvG and ilvM) or (ilvI and ilvH)